Cardiolipin Biosynthesis CL(18:2(9Z,12Z)/20:5(5Z,8Z,11Z,14Z,17Z)/20:2(11Z,14Z)/16:0) (SMP0218398)

Organism: Homo sapiens
Category: Metabolite Pathway / Metabolic

Summary:
Cardiolipin (CL) is an important component of the inner mitochondrial membrane where it constitutes about 20% of the total lipid composition. It is essential for the optimal function of numerous enzymes that are involved in mitochondrial energy metabolism (Wikipedia). Cardiolipin biosynthesis occurs mainly in the mitochondria, but there also exists an alternative synthesis route for CDP-diacylglycerol that takes place in the endoplasmic reticulum. This second route may supplement this pathway. All membrane-localized enzymes are coloured dark green in the image. First, dihydroxyacetone phosphate (or glycerone phosphate) from glycolysis is used by the cytosolic enzyme glycerol-3-phosphate dehydrogenase [NAD(+)] to synthesize sn-glycerol 3-phosphate. Second, the mitochondrial outer membrane enzyme glycerol-3-phosphate acyltransferase esterifies an acyl-group to the sn-1 position of sn-glycerol 3-phosphate to form 1-acyl-sn-glycerol 3-phosphate (lysophosphatidic acid or LPA). Third, the enzyme 1-acyl-sn-glycerol-3-phosphate acyltransferase converts LPA into phosphatidic acid (PA or 1,2-diacyl-sn-glycerol 3-phosphate) by esterifying an acyl-group to the sn-2 position of the glycerol backbone. PA is then transferred to the inner mitochondrial membrane to continue cardiolipin synthesis. Fourth, magnesium-dependent phosphatidate cytidylyltransferase catalyzes the conversion of PA into CDP-diacylglycerol. Fifth, CDP-diacylglycerol--glycerol-3-phosphate 3-phosphatidyltransferase synthesizes phosphatidylglycerophosphate (PGP). Sixth, phosphatidylglycerophosphatase and protein-tyrosine phosphatase dephosphorylates PGP to form phosphatidylglycerol (PG). Last, cardiolipin synthase catalyzes the synthesis of cardiolipin by transferring a phosphatidyl group from a second CDP-diacylglycerol to PG. It requires a divalent metal cation cofactor.

References:
PMID 16678169, PMID 21173190, PMID 22409430, PMID 18238778, PMID 24549054, PMID 7772607, PMID 14702039, PMID 17974005